phytol degradation in an organism or community that the file does not name
Subsystem of filtered-Reactions.tbl (DriesClose/Validation-PaRMMoSaHN), a genome-scale metabolic model of an organism or community that the file does not name. It holds 42 reactions and 7 genes.

- H2O + NADP + 2,5-Dioxopentanoate <-> 2 H+ + 2-Oxoglutarate + NADPH in the cytosol. 2,5-dioxopentanoate:NADP+ 5-oxidoreductase (EC 1.2.1.3, 1.1.1.70), encoded by BPNJPA_01710 or BPNJPA_01715 or BPNJPA_14555.
- NAD + Ethanol <-> H+ + NADH + Acetaldehyde in the cytosol. Ethanol:NAD+ oxidoreductase (EC 1.1.1.1), encoded by BPNJPA_00800 or BPNJPA_09015.
- H2O + NAD + Acetaldehyde -> 2 H+ + NADH + Acetate in the cytosol. Acetaldehyde:NAD+ oxidoreductase (EC 1.2.1.3, 1.1.1.70), encoded by BPNJPA_01710 or BPNJPA_01715 or BPNJPA_14555.
- H2O + NADP + Acetaldehyde -> 2 H+ + NADPH + Acetate in the cytosol. aldehyde dehydrogenase, putative / antiquitin, putative (EC 1.2.1.3, 1.1.1.70), encoded by BPNJPA_01710 or BPNJPA_01715 or BPNJPA_14555.
- 2 H+ + NADH + beta-Alanine <-> H2O + NAD + 3-Aminopropanal in the cytosol. 3-aminopropanal:NAD+ oxidoreductase (EC 1.2.1.3, 1.1.1.70), encoded by BPNJPA_01710 or BPNJPA_01715 or BPNJPA_14555.
- NAD + Glycerol <-> H+ + NADH + D-Glyceraldehyde in the cytosol. Glycerol:NAD+ oxidoreductase (EC 1.1.1.1), encoded by BPNJPA_00800 or BPNJPA_09015 or BPNJPA_10250.
- H2O + NAD + D-Glyceraldehyde -> 2 H+ + NADH + Glycerate in the cytosol. D-Glyceraldehyde:NAD+ oxidoreductase (EC 1.2.1.3, 1.1.1.70), encoded by BPNJPA_01710 or BPNJPA_01715 or BPNJPA_14555.
- H2O + NADP + 4-Aminobutanal -> 2 H+ + NADPH + GABA in the cytosol. 4-Aminobutyraldehyde:NAD+ oxidoreductase (EC 1.2.1.3, 1.1.1.70), encoded by BPNJPA_01710 or BPNJPA_01715 or BPNJPA_14555.
- NAD + Retinol <-> H+ + NADH + Retinal in the cytosol. Retinol:NAD+ oxidoreductase (EC 1.1.1.1), encoded by BPNJPA_00800 or BPNJPA_09015.
- H+ + NADH + Propanal <-> NAD + Optal in the cytosol. Propane-1,3-diol:NAD+ 1-oxidoreductase (EC 1.1.1.1), encoded by BPNJPA_00800 or BPNJPA_01710 or BPNJPA_01715 or BPNJPA_07535 or BPNJPA_09015 or BPNJPA_14555.
- H2O + NAD + 4-Aminobutanal -> 2 H+ + NADH + GABA in the cytosol. 4-aminobutanal:NAD+ 1-oxidoreductase (EC 1.2.1.3, 1.1.1.70), encoded by BPNJPA_01710 or BPNJPA_01715 or BPNJPA_14555.
- NAD + 2-phenylethanol <-> H+ + NADH + alpha-Tolualdehyde in the cytosol. Phenylethylalcohol:NAD+ oxidoreductase (EC 1.1.1.1), encoded by BPNJPA_00800 or BPNJPA_09015.
- H2O + NAD + Indoleacetaldehyde <-> 2 H+ + NADH + Indoleacetate in the cytosol. Indole-3-acetaldehyde:NAD+ oxidoreductase (EC 1.2.1.3, 1.1.1.70), encoded by BPNJPA_01710 or BPNJPA_01715 or BPNJPA_14555.
- H2O + NAD + 2-Propyn-1-al <-> 2 H+ + NADH + Propynoate in the cytosol. 2-Propyn-1-al:NAD+ oxidoreductase (EC 1.2.1.3, 1.1.1.70), encoded by BPNJPA_01710 or BPNJPA_01715 or BPNJPA_14555.
- 2 H2O + NAD + Glucurone -> 3 H+ + NADH + D-Glucarate in the cytosol. D-Glucuronolactone:NAD+ oxidoreductase (EC 1.2.1.3, 1.1.1.70), encoded by BPNJPA_01710 or BPNJPA_01715 or BPNJPA_14555.
- H2O + NAD + 4-Trimethylammoniobutanal <-> 2 H+ + NADH + gamma-butyrobetaine in the cytosol. 4-Trimethylammoniobutanal:NAD+ 1-oxidoreductase (EC 1.2.1.3, 1.1.1.70), encoded by BPNJPA_01710 or BPNJPA_01715 or BPNJPA_14555.
- H2O + NAD + Protocatechuatealdehyde <-> 2 H+ + NADH + Homoprotocatechuate in the cytosol. 3,4-Dihydroxyphenylacetaldehyde:NAD+ oxidoreductase (EC 1.2.1.3, 1.1.1.70), encoded by BPNJPA_01710 or BPNJPA_01715 or BPNJPA_14555.
- H2O + NAD + 3-Oxo-2-methylpropanoate <-> 2 H+ + NADH + Methylmalonate in the cytosol. (S)-Methylmalonate semialdehyde:NAD+ oxidoreductase (EC 1.2.1.3, 1.1.1.70), encoded by BPNJPA_01710 or BPNJPA_01715 or BPNJPA_14555.
- H2O + NAD + Imidazole acetaldehyde <-> 2 H+ + NADH + 4-Imidazoleacetate in the cytosol. Imidazole acetaldehyde:NAD+ oxidoreductase (EC 1.2.1.3, 1.1.1.70), encoded by BPNJPA_01710 or BPNJPA_01715 or BPNJPA_14555.
- NAD + Tyrosol <-> H+ + NADH + 4-Hydroxyphenylacetaldehyde in the cytosol. 4-Hydroxyphenylethanol:NAD+ oxidoreductase (EC 1.1.1.1), encoded by BPNJPA_00800 or BPNJPA_09015.
- NAD + 5beta-Cholestane-3alpha,7alpha,26-triol <-> H+ + NADH + 3alpha,7alpha-Dihydroxy-5beta-cholestan-26-al in the cytosol. rxn03282 (EC 1.1.1.1), encoded by BPNJPA_00800 or BPNJPA_09015.
- H2O + NAD + 3alpha,7alpha-Dihydroxy-5beta-cholestan-26-al <-> 2 H+ + NADH + 3alpha,7alpha-Dihydroxy-5beta-cholestanate in the cytosol. 3alpha,7alpha-Dihydroxy-5beta-cholestan-26-al:NAD+ oxidoreductase (EC 1.2.1.3, 1.1.1.70), encoded by BPNJPA_01710 or BPNJPA_01715 or BPNJPA_14555.
- NAD + 3,4-Dihydroxyphenylethyleneglycol <-> H+ + NADH + 3,4-Dihydroxymandelaldehyde in the cytosol. 3,4-Dihydroxyphenylethyleneglycol:NAD+ oxidoreductase (EC 1.1.1.1), encoded by BPNJPA_00800 or BPNJPA_09015.
- H2O + NAD + 3,4-Dihydroxymandelaldehyde <-> 2 H+ + NADH + Dihydroxymandelic acid in the cytosol. 3,4-Dihydroxymandelaldehyde:NAD+ oxidoreductase (EC 1.2.1.3, 1.1.1.70), encoded by BPNJPA_01710 or BPNJPA_01715 or BPNJPA_14555.
- H2O + NAD + 3-Methoxy-4-hydroxyphenylglycolaldehyde <-> 2 H+ + NADH + Vanillylmandelic acid in the cytosol. 3-Methoxy-4-hydroxyphenylglycolaldehyde:NAD+ oxidoreductase (EC 1.2.1.3, 1.1.1.70), encoded by BPNJPA_01710 or BPNJPA_01715 or BPNJPA_14555.
- H2O + NAD + 5-Hydroxyindoleacetaldehyde <-> 2 H+ + NADH + 5-Hydroxyindoleacetate in the cytosol. 5-Hydroxyindoleacetaldehyde:NAD+ oxidoreductase (EC 1.2.1.3, 1.1.1.70), encoded by BPNJPA_01710 or BPNJPA_01715 or BPNJPA_14555.
- H2O + NAD + N4-Acetylaminobutanal <-> 2 H+ + NADH + 4-Acetamidobutanoate in the cytosol. N4-Acetylaminobutanal:NAD+ oxidoreductase (EC 1.2.1.3, 1.1.1.70), encoded by BPNJPA_01710 or BPNJPA_01715 or BPNJPA_14555.
- H2O + NAD + 2-Chloroethanal <-> 2 H+ + NADH + Chloroacetic acid in the cytosol. Chloroacetaldehyde:NAD+ oxidoreductase (EC 1.2.1.3, 1.1.1.70), encoded by BPNJPA_01710 or BPNJPA_01715 or BPNJPA_14555.
- NAD + Isoamyl alcohol <-> H+ + NADH + 3-Methylbutanal in the cytosol. 3-Methylbutanol:NAD(P) oxidoreductase (EC 1.1.1.1), encoded by BPNJPA_00800 or BPNJPA_09015.
- H2O + NAD + Perillaldehyde <-> 2 H+ + NADH + Perillic acid in the cytosol. Aldehyde:NAD+ oxidoreductase (EC 1.2.1.3, 1.1.1.70), encoded by BPNJPA_01710 or BPNJPA_01715 or BPNJPA_14555.
- NAD + 1-Naphthalenemethanol <-> H+ + NADH + 1-Naphthaldehyde in the cytosol. 1-hydroxymethylnaphthalene:NAD+ oxidoreductase (EC 1.1.1.1), encoded by BPNJPA_00800 or BPNJPA_09015.
- NAD + (2-Naphthyl)methanol <-> H+ + NADH + 2-Naphthaldehyde in the cytosol. (2-naphthyl)methanol:NAD+ oxidoreductase (EC 1.1.1.1), encoded by BPNJPA_00800 or BPNJPA_09015.
- H+ + NADH + Chloral hydrate -> H2O + NAD + Trichloroethanol in the cytosol. Trichloroethanol:NAD+ oxidoreductase (EC 1.1.1.1), encoded by BPNJPA_00800 or BPNJPA_09015.
- H2O + NAD + octanal <-> 2 H+ + NADH + octanoate in the cytosol. 1-octanal dehydrogenase (NAD+) (EC 1.2.1.3, 1.1.1.70), encoded by BPNJPA_01710 or BPNJPA_01715 or BPNJPA_14555.
- H2O + NAD + 1-Octanal <-> 2 H+ + NADH + octanoate in the cytosol. fatty aldehyde dehydrogenase (EC 1.2.1.3, 1.1.1.70), encoded by BPNJPA_01710 or BPNJPA_01715 or BPNJPA_14555.
- H+ + NADH + Aldophosphamide <-> NAD + Alcophosphamide in the cytosol. alcophosphamide:NAD+ oxidoreductase (EC 1.1.1.1), encoded by BPNJPA_00800 or BPNJPA_09015.
- NAD + 2-Phenyl-1,3-propanediol monocarbamate <-> H+ + NADH + 3-Carbamoyl-2-phenylpropionaldehyde in the cytosol. 2-phenyl-1,3-propanediol monocarbamate:NAD+ oxidoreductase (EC 1.1.1.1), encoded by BPNJPA_00800 or BPNJPA_09015.
- NAD + 4-Hydroxy-5-phenyltetrahydro-1,3-oxazin-2-one <-> H+ + NADH + 5-Phenyl-1,3-oxazinane-2,4-dione in the cytosol. 4-hydroxy-5-phenyltetrahydro-1,3-oxazin-2-one:NAD+ oxidoreductase (EC 1.1.1.1), encoded by BPNJPA_00800 or BPNJPA_09015.
- NAD + trans-3-Chloro-2-propene-1-ol <-> H+ + NADH + 3-Chloroallyl aldehyde in the cytosol. trans-3-Chloro-2-propene-1-ol:NAD+ oxidoreductase (EC 1.1.1.1), encoded by BPNJPA_00800 or BPNJPA_09015.
- NAD + cis-3-Chloro-2-propene-1-ol <-> H+ + NADH + cis-3-Chloroallyl aldehyde in the cytosol. cis-3-Chloro-2-propene-1-ol:NAD+ oxidoreductase (EC 1.1.1.1), encoded by BPNJPA_00800 or BPNJPA_09015.
- H2O + NAD + 3-Butyn-1-al <-> 2 H+ + NADH + 3-Butynoate in the cytosol. 3-Butyn-1-al:NAD+ oxidoreductase (EC 1.2.1.3, 1.1.1.70), encoded by BPNJPA_01710 or BPNJPA_01715 or BPNJPA_14555.
- H2O + NAD + 2-Oxopropanal -> Pyruvate + 2 H+ + NADH in the cytosol. ALDEHYDE DEHYDROGENASE (EC 1.2.1.3, 1.1.1.70), encoded by BPNJPA_01710 or BPNJPA_01715 or BPNJPA_14555.